Cardiolipin Biosynthesis CL(20:5(5Z,8Z,11Z,14Z,17Z)/20:3(11Z,14Z,17Z)/16:1(9Z)/20:4(5Z,8Z,11Z,14Z)) (SMP0248992)

Organism: Homo sapiens
Category: Metabolite Pathway / Metabolic

Description
Cardiolipin (CL) is an important component of the inner mitochondrial membrane where it constitutes about 20% of the total lipid composition. It is essential for the optimal function of numerous enzymes that are involved in mitochondrial energy metabolism (Wikipedia). Cardiolipin biosynthesis occurs mainly in the mitochondria, but there also exists an alternative synthesis route for CDP-diacylglycerol that takes place in the endoplasmic reticulum. This second route may supplement this pathway. All membrane-localized enzymes are coloured dark green in the image. First, dihydroxyacetone phosphate (or glycerone phosphate) from glycolysis is used by the cytosolic enzyme glycerol-3-phosphate dehydrogenase [NAD(+)] to synthesize sn-glycerol 3-phosphate. Second, the mitochondrial outer membrane enzyme glycerol-3-phosphate acyltransferase esterifies an acyl-group to the sn-1 position of sn-glycerol 3-phosphate to form 1-acyl-sn-glycerol 3-phosphate (lysophosphatidic acid or LPA). Third, the enzyme 1-acyl-sn-glycerol-3-phosphate acyltransferase converts LPA into phosphatidic acid (PA or 1,2-diacyl-sn-glycerol 3-phosphate) by esterifying an acyl-group to the sn-2 position of the glycerol backbone. PA is then transferred to the inner mitochondrial membrane to continue cardiolipin synthesis. Fourth, magnesium-dependent phosphatidate cytidylyltransferase catalyzes the conversion of PA into CDP-diacylglycerol. Fifth, CDP-diacylglycerol--glycerol-3-phosphate 3-phosphatidyltransferase synthesizes phosphatidylglycerophosphate (PGP). Sixth, phosphatidylglycerophosphatase and protein-tyrosine phosphatase dephosphorylates PGP to form phosphatidylglycerol (PG). Last, cardiolipin synthase catalyzes the synthesis of cardiolipin by transferring a phosphatidyl group from a second CDP-diacylglycerol to PG. It requires a divalent metal cation cofactor.

Reactions among these elements
1. Dihydroxyacetone phosphate + NADH => Glycerol 3-phosphate + NAD; catalysed by Glycerol-3-phosphate dehydrogenase [NAD(+)], cytoplasmic (GPD1)
2. Eicosapentaenoyl-CoA + Glycerol 3-phosphate => Coenzyme A + LysoPA(20:5(5Z,8Z,11Z,14Z,17Z)/0:0); catalysed by Glycerol-3-phosphate acyltransferase (GPAM)

Proteins
Glycerol-3-phosphate dehydrogenase [NAD(+)], cytoplasmic (GPD1, P21695); 1-Acyl-sn-glycerol-3-phosphate acyltransferase epsilon (AGPAT5, Q9NUQ2); Phosphatidate cytidylyltransferase 2 (CDS2, O95674); CDP-diacylglycerol--glycerol-3-phosphate 3-phosphatidyltransferase, mitochondrial (PGS1, Q32NB8); Phosphatidylglycerophosphatase and protein-tyrosine phosphatase 1 (PTPMT1, Q8WUK0); Cardiolipin synthase (CRLS1, Q9UJA2); Glycerol-3-phosphate acyltransferase

Genes in the diagram
GPAM

Metabolites
CDP-DG(16:1(9Z)/20:4(5Z,8Z,11Z,14Z)); Coenzyme A; Cytidine monophosphate; Cytidine triphosphate; Dihydroxyacetone phosphate; Eicosapentaenoyl-CoA; Eicosatrienoyl-CoA; Glycerol 3-phosphate; Hydrogen Ion; LysoPA(20:5(5Z,8Z,11Z,14Z,17Z)/0:0); NAD; NADH; PG(16:0/16:0); Phosphate; Pyrophosphate; Water

References
PMID 16678169, PMID 21173190, PMID 22409430, PMID 16460752, PMID 24549054, PMID 7772607, PMID 14702039, PMID 17974005